Transport, Outer Membrane Porin in an organism or community that the file does not name (part 2 of 2)
Subsystem of SRR9219986.asm1 (Gibbons-Lab/2021_microbiome_course_data), a genome-scale metabolic model of an organism or community that the file does not name. It holds 282 reactions and 14 genes.
The model file names no subsystems; reactions are grouped by the subsystem or pathway that their identifiers have in BiGG, VMH, KEGG or MetaCyc, so a group may be only a fragment of its pathway.

140. Glycine betaine transport via diffusion (extracellular to periplasm)
   Glycine betaine [extracellular space] <=> Glycine betaine [periplasm]
   Genes: k141_172_337 or k141_206_27 or k141_251_40 or k141_27_101 or k141_91_69

141. Glycerol-2-phosphate transport via diffusion (extracellular to periplasm)
   Glycerol 2-phosphate [extracellular space] <=> Glycerol 2-phosphate [periplasm]
   Genes: k141_172_337 or k141_206_27 or k141_251_40 or k141_27_101 or k141_91_69

142. Glycerol-3-phosphate transport via diffusion (extracellular to periplasm)
   Glycerol 3-phosphate [extracellular space] <=> Glycerol 3-phosphate [periplasm]
   Genes: k141_172_337 or k141_206_27 or k141_251_40 or k141_27_101 or k141_91_69

143. D-glycerate transport via diffusion (extracellular to periplasm)
   (R)-Glycerate [extracellular space] <=> (R)-Glycerate [periplasm]
   Genes: k141_172_337 or k141_206_27 or k141_251_40 or k141_27_101 or k141_91_69

144. Glycolate transport via diffusion (extracellular to periplasm)
   Glycolate [extracellular space] <=> Glycolate [periplasm]
   Genes: k141_172_337 or k141_206_27 or k141_251_40 or k141_27_101 or k141_91_69

145. Glycerol transport via diffusion (extracellular to periplasm)
   Glycerol [extracellular space] <=> Glycerol [periplasm]
   Genes: k141_172_337 or k141_206_27 or k141_251_40 or k141_27_101 or k141_91_69

146. Glycine transport via diffusion (extracellular to periplasm)
   Glycine [extracellular space] <=> Glycine [periplasm]
   Genes: k141_172_337 or k141_206_27 or k141_251_40 or k141_27_101 or k141_91_69

147. GMP transport via diffusion (extracellular to periplasm)
   GMP [extracellular space] <=> GMP [periplasm]
   Genes: k141_172_337 or k141_206_27 or k141_251_40 or k141_27_101 or k141_91_69

148. Guanosine transport via diffusion (extracellular to periplasm)
   Guanosine [extracellular space] <=> Guanosine [periplasm]
   Genes: k141_172_337 or k141_206_27 or k141_251_40 or k141_27_101 or k141_91_69

149. Glutathione transport via diffusion (extracellular to periplasm)
   Reduced glutathione [extracellular space] <=> Reduced glutathione [periplasm]
   Genes: k141_172_337 or k141_206_27 or k141_251_40 or k141_27_101 or k141_91_69

150. GTP transport via diffusion (extracellular to periplasm)
   GTP [extracellular space] <=> GTP [periplasm]
   Genes: k141_172_337 or k141_206_27 or k141_251_40 or k141_27_101 or k141_91_69

151. Hydrogen peroxide transport via diffusion (external)
   Hydrogen peroxide [extracellular space] <=> Hydrogen peroxide [periplasm]
   Genes: k141_172_337 or k141_206_27 or k141_251_40 or k141_27_101 or k141_91_69 (can also be spontaneous)

152. H2O transport via diffusion (extracellular to periplasm)
   H2O [extracellular space] <=> H2O [periplasm]
   Genes: k141_172_337 or k141_206_27 or k141_251_40 or k141_27_101 or k141_27_75 or k141_77_4 or k141_91_41 or k141_91_69 (can also be spontaneous)

153. H2s transport via diffusion (extracellular to periplasm)
   Hydrogen sulfide [extracellular space] <=> Hydrogen sulfide [periplasm]
   Genes: k141_172_337 or k141_206_27 or k141_251_40 or k141_27_101 or k141_91_69

154. Hydrogen transport via diffusion (extracellular to periplasm)
   Hydrogen [extracellular space] <=> Hydrogen [periplasm]
   Genes: k141_172_337 or k141_206_27 or k141_251_40 or k141_27_101 or k141_91_69 or (k141_23_36 and k141_91_26)

155. 3-hydroxycinnamic acid transport via diffusion (extracellular to periplasm)
   3-hydroxycinnamic acid [extracellular space] <=> 3-hydroxycinnamic acid [periplasm]
   Genes: k141_172_337 or k141_206_27 or k141_251_40 or k141_27_101 or k141_91_69

156. Mercury (Hg+2) transport via diffusion (extracellular to periplasm)
   Mercury charged 2 [extracellular space] <=> Mercury charged 2 [periplasm]
   Genes: k141_172_337 or k141_206_27 or k141_251_40 or k141_27_101 or k141_91_69

157. L-histidine transport via diffusion (extracellular to periplasm)
   L-Histidine [extracellular space] <=> L-Histidine [periplasm]
   Genes: k141_172_337 or k141_206_27 or k141_251_40 or k141_27_101 or k141_91_69

158. L-homoserine transport via diffusion (extracellular to periplasm)
   L-Homoserine [extracellular space] <=> L-Homoserine [periplasm]
   Genes: k141_172_337 or k141_206_27 or k141_251_40 or k141_27_101 or k141_91_69

159. 3-(3-hydroxyphenyl)propionate transport via diffusion (extracellular to periplasm)
   3-(3-hydroxy-phenyl)propionate [extracellular space] <=> 3-(3-hydroxy-phenyl)propionate [periplasm]
   Genes: k141_172_337 or k141_206_27 or k141_251_40 or k141_27_101 or k141_91_69

160. Hexanoate transport via diffusion (extracellular to periplasm)
   Hexanoate (n-C6:0) [extracellular space] <=> Hexanoate (n-C6:0) [periplasm]
   Genes: k141_172_337 or k141_206_27 or k141_251_40 or k141_27_101 or k141_91_69

161. Hypoxanthine transport via diffusion (extracellular to periplasm)
   Hypoxanthine [extracellular space] <=> Hypoxanthine [periplasm]
   Genes: k141_172_337 or k141_206_27 or k141_251_40 or k141_27_101 or k141_91_69

162. Proton transport via diffusion (extracellular to periplasm)
   H+ [extracellular space] <=> H+ [periplasm]
   Genes: k141_172_337 or k141_206_27 or k141_251_40 or k141_27_101 or k141_91_69

163. Citrate transport via diffusion extracellular to periplasm
   Isocitrate [extracellular space] <=> Isocitrate [periplasm]
   Genes: k141_206_27 or k141_251_40 or k141_27_101 or k141_91_69

164. L-idonate transport via diffusion (extracellular to periplasm)
   L-Idonate [extracellular space] <=> L-Idonate [periplasm]
   Genes: k141_172_337 or k141_206_27 or k141_251_40 or k141_27_101 or k141_91_69

165. L-isoleucine transport via diffusion (extracellular to periplasm)
   L-Isoleucine [extracellular space] <=> L-Isoleucine [periplasm]
   Genes: k141_172_337 or k141_206_27 or k141_251_40 or k141_27_101 or k141_91_69

166. IMP transport via diffusion (extracellular to periplasm)
   IMP [extracellular space] <=> IMP [periplasm]
   Genes: k141_172_337 or k141_206_27 or k141_251_40 or k141_27_101 or k141_91_69

167. Indole transport via diffusion (extracellular to periplasm)
   Indole [extracellular space] <=> Indole [periplasm]
   Genes: k141_172_337 or k141_206_27 or k141_251_40 or k141_27_101 or k141_91_69

168. Inositol transport via diffusion (extracellular to periplasm)
   Myo-Inositol [extracellular space] <=> Myo-Inositol [periplasm]
   Genes: k141_172_337 or k141_206_27 or k141_251_40 or k141_27_101 or k141_91_69

169. Isethionate transport via diffusion (extracellular to periplasm)
   Isethionic acid [extracellular space] <=> Isethionic acid [periplasm]
   Genes: k141_172_337 or k141_206_27 or k141_251_40 or k141_27_101 or k141_91_69

170. Potassium transport via diffusion (extracellular to periplasm)
   Potassium [extracellular space] <=> Potassium [periplasm]
   Genes: k141_172_337 or k141_206_27 or k141_251_40 or k141_27_101 or k141_91_69

171. L-alanyl-D-glutamate transport via diffusion (extracellular to periplasm)
   L-alanine-D-glutamate [extracellular space] <=> L-alanine-D-glutamate [periplasm]
   Genes: k141_206_27 or k141_251_40 or k141_27_101 or k141_91_69

172. L-alanyl-L-glutamate transport via diffusion (extracellular to periplasm)
   L-alanine-L-glutamate [extracellular space] <=> L-alanine-L-glutamate [periplasm]
   Genes: k141_206_27 or k141_251_40 or k141_27_101 or k141_91_69

173. Lactose transport via diffusion (extracellular to periplasm)
   Lactose [extracellular space] <=> Lactose [periplasm]
   Genes: k141_172_337 or k141_206_27 or k141_251_40 or k141_27_101 or k141_91_69

174. L-leucine transport via diffusion (extracellular to periplasm)
   L-Leucine [extracellular space] <=> L-Leucine [periplasm]
   Genes: k141_172_337 or k141_206_27 or k141_251_40 or k141_27_101 or k141_91_69

175. Lipoate transport via diffusion (extracellular to periplasm)
   Lipoate [extracellular space] <=> Lipoate [periplasm]
   Genes: k141_206_27 or k141_251_40 or k141_27_101 or k141_91_69

176. L-lysine transport via diffusion (extracellular to periplasm)
   L-Lysine [extracellular space] <=> L-Lysine [periplasm]
   Genes: k141_172_337 or k141_206_27 or k141_251_40 or k141_27_101 or k141_91_69

177. L-Lyxose transport via diffusion (extracellular to periplasm)
   L-Lyxose [extracellular space] <=> L-Lyxose [periplasm]
   Genes: k141_172_337 or k141_206_27 or k141_251_40 or k141_27_101 or k141_91_69

178. L-lactate transport via diffusion (extracellular to periplasm)
   L-Lactate [extracellular space] <=> L-Lactate [periplasm]
   Genes: k141_172_337 or k141_206_27 or k141_251_40 or k141_27_101 or k141_91_69

179. D-Malate transport via diffusion (extracellular to periplasm)
   D-Malate [extracellular space] <=> D-Malate [periplasm]
   Genes: k141_172_337 or k141_206_27 or k141_251_40 or k141_27_101 or k141_91_69

180. Malate transport via diffusion (extracellular to periplasm)
   L-Malate [extracellular space] <=> L-Malate [periplasm]
   Genes: k141_172_337 or k141_206_27 or k141_251_40 or k141_27_101 or k141_91_69

181. Mannose 6-phosphate transport via diffusion (extracellular to periplasm)
   D-Mannose 6-phosphate [extracellular space] <=> D-Mannose 6-phosphate [periplasm]
   Genes: k141_172_337 or k141_206_27 or k141_251_40 or k141_27_101 or k141_91_69

182. 2-O-alpha-mannosyl-D-glycerate transport via diffusion (extracellular to periplasm)
   2(alpha-D-Mannosyl)-D-glycerate [extracellular space] <=> 2(alpha-D-Mannosyl)-D-glycerate [periplasm]
   Genes: k141_172_337 or k141_206_27 or k141_251_40 or k141_27_101 or k141_91_69

183. D-mannose transport via diffusion (extracellular to periplasm)
   D-Mannose [extracellular space] <=> D-Mannose [periplasm]
   Genes: k141_172_337 or k141_206_27 or k141_251_40 or k141_27_101 or k141_91_69

184. Melibiose transport via diffusion (extracellular to periplasm)
   Melibiose [extracellular space] <=> Melibiose [periplasm]
   Genes: k141_172_337 or k141_206_27 or k141_251_40 or k141_27_101 or k141_91_69

185. Methanol transport via diffusion (extracellular to periplasm)
   Methanol [extracellular space] <=> Methanol [periplasm]
   Genes: k141_206_27 or k141_251_40 or k141_27_101 or k141_91_69 (can also be spontaneous)

186. D-methionine transport via diffusion (extracellular to periplasm)
   D-Methionine [extracellular space] <=> D-Methionine [periplasm]
   Genes: k141_172_337 or k141_206_27 or k141_251_40 or k141_27_101 or k141_91_69

187. L-methionine S-oxide diffusion (extracellular)
   L-Methionine Sulfoxide [extracellular space] <=> L-Methionine Sulfoxide [periplasm]
   Genes: k141_172_337 or k141_206_27 or k141_251_40 or k141_27_101 or k141_91_69

188. L-methionine R-oxide diffusion (extracellular)
   L-methionine-R-sulfoxide [extracellular space] <=> L-methionine-R-sulfoxide [periplasm]
   Genes: k141_172_337 or k141_206_27 or k141_251_40 or k141_27_101 or k141_91_69

189. L-methionine transport via diffusion (extracellular to periplasm)
   L-Methionine [extracellular space] <=> L-Methionine [periplasm]
   Genes: k141_172_337 or k141_206_27 or k141_251_40 or k141_27_101 or k141_91_69

190. Magnesium (Mg+2) transport via diffusion (extracellular to periplasm)
   Magnesium [extracellular space] <=> Magnesium [periplasm]
   Genes: k141_172_337 or k141_206_27 or k141_251_40 or k141_27_101 or k141_91_69

191. S-methyl-L-methionine transport via diffusion (extracellular to periplasm)
   S-Methyl-L-methionine [extracellular space] <=> S-Methyl-L-methionine [periplasm]
   Genes: k141_172_337 or k141_206_27 or k141_251_40 or k141_27_101 or k141_91_69

192. Mannitol transport via diffusion (extracellular to periplasm)
   D-Mannitol [extracellular space] <=> D-Mannitol [periplasm]
   Genes: k141_172_337 or k141_206_27 or k141_251_40 or k141_27_101 or k141_91_69

193. Manganese (Mn+2) transport via diffusion (extracellular to periplasm)
   Manganese [extracellular space] <=> Manganese [periplasm]
   Genes: k141_172_337 or k141_206_27 or k141_251_40 or k141_27_101 or k141_91_69

194. Molybdate transport via diffusion (extracellular to periplasm)
   Molybdate [extracellular space] <=> Molybdate [periplasm]
   Genes: k141_172_337 or k141_206_27 or k141_251_40 or k141_27_101 or k141_91_69

195. Methanesulfonate transport via diffusion (extracellular to periplasm)
   Methanesulfonate [extracellular space] <=> Methanesulfonate [periplasm]
   Genes: k141_172_337 or k141_206_27 or k141_251_40 or k141_27_101 or k141_91_69

196. Nitrious oxide transport via diffusion (extracellular to periplasm)
   Nitrous oxide [extracellular space] <=> Nitrous oxide [periplasm]
   Genes: k141_172_337 or k141_206_27 or k141_251_40 or k141_27_101 or k141_91_69

197. Nicotinic acid transport via diffusion (extracellular to periplasm)
   Nicotinate [extracellular space] <=> Nicotinate [periplasm]
   Genes: k141_172_337 or k141_206_27 or k141_251_40 or k141_27_101 or k141_91_69

198. Sodium transport via diffusion (extracellular to periplasm)
   Sodium [extracellular space] <=> Sodium [periplasm]
   Genes: k141_172_337 or k141_206_27 or k141_251_40 or k141_27_101 or k141_91_69

199. Ammonia transport via diffusion (extracellular to periplasm)
   Ammonium [extracellular space] <=> Ammonium [periplasm]
   Genes: k141_172_337 or k141_206_27 or k141_251_40 or k141_27_101 or k141_91_69 (can also be spontaneous)

200. Nickel transport via diffusion (extracellular to periplasm)
   Nickel [extracellular space] <=> Nickel [periplasm]
   Genes: k141_172_337 or k141_206_27 or k141_251_40 or k141_27_101 or k141_91_69

201. NMN transport via diffusion (extracellular to periplasm)
   NMN [extracellular space] <=> NMN [periplasm]
   Genes: k141_172_337 or k141_206_27 or k141_251_40 or k141_27_101 or k141_91_69

202. Nitrite transport via diffusion (extracellular to periplasm)
   Nitrite [extracellular space] <=> Nitrite [periplasm]
   Genes: k141_172_337 or k141_206_27 or k141_251_40 or k141_27_101 or k141_91_69

203. Nitrate transport via diffusion (extracellular to periplasm)
   Nitrate [extracellular space] <=> Nitrate [periplasm]
   Genes: k141_172_337 or k141_206_27 or k141_251_40 or k141_27_101 or k141_91_69

204. Nitric oxide transport via diffusion (extracellular to periplasm)
   Nitric oxide [extracellular space] <=> Nitric oxide [periplasm]
   Genes: k141_172_337 or k141_206_27 or k141_251_40 or k141_27_101 or k141_91_69

205. Superoxide anion transport via diffusion (extracellular to periplasm)
   Superoxide anion [extracellular space] <=> Superoxide anion [periplasm]
   Genes: k141_172_337 or k141_206_27 or k141_251_40 or k141_27_101 or k141_91_69

206. Oxygen transport via diffusion (extracellular to periplasm)
   O2 [extracellular space] <=> O2 [periplasm]
   Genes: k141_172_337 or k141_206_27 or k141_251_40 or k141_27_101 or k141_91_69 (can also be spontaneous)

207. Oxaloacetate transport via diffusion extracellular to periplasm, EC 5.3.2.2
   Oxaloacetate [extracellular space] <=> Oxaloacetate [periplasm]
   Genes: k141_206_27 or k141_251_40 or k141_27_101 or k141_91_69

208. Octanoate transport via diffusion (extracellular to periplasm)
   Octanoate (n-C8:0) [extracellular space] <=> Octanoate (n-C8:0) [periplasm]
   Genes: k141_172_337 or k141_206_27 or k141_251_40 or k141_27_101 or k141_91_69

209. Ornithine transport via diffusion (extracellular to periplasm)
   Ornithine [extracellular space] <=> Ornithine [periplasm]
   Genes: k141_172_337 or k141_206_27 or k141_251_40 or k141_27_101 or k141_91_69

210. Orotate transport via diffusion (extracellular to periplasm)
   Orotate [extracellular space] <=> Orotate [periplasm]
   Genes: k141_172_337 or k141_206_27 or k141_251_40 or k141_27_101 or k141_91_69

211. Phenethylacetaldehyde transport via diffusion (extracellular to periplasm)
   Phenylacetaldehyde [extracellular space] <=> Phenylacetaldehyde [periplasm]
   Genes: k141_172_337 or k141_206_27 or k141_251_40 or k141_27_101 or k141_91_69

212. Phenethylamine transport via diffusion (extracellular to periplasm)
   Phenethylamine [extracellular space] <=> Phenethylamine [periplasm]
   Genes: k141_172_337 or k141_206_27 or k141_251_40 or k141_27_101 or k141_91_69

213. Phosphoenolpyruvate transport via diffusion extracellular to periplasm
   Phosphoenolpyruvate [extracellular space] <=> Phosphoenolpyruvate [periplasm]
   Genes: k141_206_27 or k141_251_40 or k141_27_101 or k141_91_69

214. L-phenylalanine transport via diffusion (extracellular to periplasm)
   L-Phenylalanine [extracellular space] <=> L-Phenylalanine [periplasm]
   Genes: k141_172_337 or k141_206_27 or k141_251_40 or k141_27_101 or k141_91_69

215. Phosphate transport via diffusion (extracellular to periplasm)
   Phosphate [extracellular space] <=> Phosphate [periplasm]
   Genes: k141_172_337 or k141_206_27 or k141_251_40 or k141_27_101 or k141_91_69

216. Pantothenate transport via diffusion (extracellular to periplasm)
   (R)-Pantothenate [extracellular space] <=> (R)-Pantothenate [periplasm]
   Genes: k141_172_337 or k141_206_27 or k141_251_40 or k141_27_101 or k141_91_69

217. Propanal transport via diffusion (extracellular to periplasm)
   Propanal [extracellular space] <=> Propanal [periplasm]
   Genes: k141_172_337 or k141_206_27 or k141_251_40 or k141_27_101 or k141_91_69

218. Propionate transport via diffusion
   Propionate (n-C3:0) [extracellular space] <=> Propionate (n-C3:0) [periplasm]
   Genes: k141_172_337 or k141_206_27 or k141_251_40 or k141_27_101 or k141_91_69

219. 3-phenylpropionate transport via diffusion (extracellular to periplasm)
   Phenylpropanoate [extracellular space] <=> Phenylpropanoate [periplasm]
   Genes: k141_172_337 or k141_206_27 or k141_251_40 or k141_27_101 or k141_91_69

220. Phosphonate transport via diffusion (extracellular to periplasm)
   Phosphonate [extracellular space] <=> Phosphonate [periplasm]
   Genes: k141_172_337 or k141_206_27 or k141_251_40 or k141_27_101 or k141_91_69

221. L-Prolinylglycine transport via diffusion (extracellular to periplasm)
   L-Prolinylglycine [extracellular space] <=> L-Prolinylglycine [periplasm]
   Genes: k141_172_337 or k141_206_27 or k141_251_40 or k141_27_101 or k141_91_69

222. L-proline transport via diffusion (extracellular to periplasm)
   L-Proline [extracellular space] <=> L-Proline [periplasm]
   Genes: k141_172_337 or k141_206_27 or k141_251_40 or k141_27_101 or k141_91_69

223. Phospho-L-serine transport via diffusion (extracellular to periplasm)
   O-Phospho-L-serine [extracellular space] <=> O-Phospho-L-serine [periplasm]
   Genes: k141_172_337 or k141_206_27 or k141_251_40 or k141_27_101 or k141_91_69

224. Pseudouridine transport via diffusion (extracellular to periplasm)
   Pseudouridine [extracellular space] <=> Pseudouridine [periplasm]
   Genes: k141_206_27 or k141_251_40 or k141_27_101 or k141_91_69

225. Putrescine transport via diffusion (extracellular to periplasm)
   Putrescine [extracellular space] <=> Putrescine [periplasm]
   Genes: k141_172_337 or k141_206_27 or k141_251_40 or k141_27_101 or k141_91_69

226. Pyridoxamine transport via diffusion (extracellular)
   Pyridoxamine [extracellular space] <=> Pyridoxamine [periplasm]
   Genes: k141_206_27 or k141_251_40 or k141_27_101 or k141_91_69

227. Pyridoxine transport via diffusion (extracellular)
   Pyridoxine [extracellular space] <=> Pyridoxine [periplasm]
   Genes: k141_206_27 or k141_251_40 or k141_27_101 or k141_91_69

228. Pyridoxal transport via diffusion (extracellular)
   Pyridoxal [extracellular space] <=> Pyridoxal [periplasm]
   Genes: k141_206_27 or k141_251_40 or k141_27_101 or k141_91_69

229. Pyruvate transport via diffusion (extracellular to periplasm)
   Pyruvate [extracellular space] <=> Pyruvate [periplasm]
   Genes: k141_172_337 or k141_206_27 or k141_251_40 or k141_27_101 or k141_91_69

230. Quinate transport via diffusion (extracellular to periplasm)
   Quinate [extracellular space] <=> Quinate [periplasm]
   Genes: k141_206_27 or k141_251_40 or k141_27_101 or k141_91_69

231. Ribose 5-phosphate transport via diffusion (extracellular to periplasm)
   Alpha-D-Ribose 5-phosphate [extracellular space] <=> Alpha-D-Ribose 5-phosphate [periplasm]
   Genes: k141_172_337 or k141_206_27 or k141_251_40 or k141_27_101 or k141_91_69

232. Raffinose transport transport via diffusion extracellular to periplasm
   Raffinose [extracellular space] <=> Raffinose [periplasm]
   Genes: k141_206_27 or k141_251_40 or k141_27_101 or k141_91_69

233. Ribose transport via diffusion (extracellular to periplasm)
   D-Ribose [extracellular space] <=> D-Ribose [periplasm]
   Genes: k141_172_337 or k141_206_27 or k141_251_40 or k141_27_101 or k141_91_69

234. L-rhamnose transport via diffusion (extracellular to periplasm)
   L-Rhamnose [extracellular space] <=> L-Rhamnose [periplasm]
   Genes: k141_172_337 or k141_206_27 or k141_251_40 or k141_27_101 or k141_91_69

235. D-sorbitol transport via diffusion (extracellular to periplasm)
   D-Sorbitol [extracellular space] <=> D-Sorbitol [periplasm]
   Genes: k141_172_337 or k141_206_27 or k141_251_40 or k141_27_101 or k141_91_69

236. Selenate transport via diffusion (extracellular to periplasm)
   Selenate [extracellular space] <=> Selenate [periplasm]
   Genes: k141_206_27 or k141_251_40 or k141_27_101 or k141_91_69

237. L-serine transport via diffusion (extracellular to periplasm)
   L-Serine [extracellular space] <=> L-Serine [periplasm]
   Genes: k141_172_337 or k141_206_27 or k141_251_40 or k141_27_101 or k141_91_69

238. Shikimate transport via diffusion (extracellular to periplasm)
   Shikimate [extracellular space] <=> Shikimate [periplasm]
   Genes: k141_172_337 or k141_206_27 or k141_251_40 or k141_27_101 or k141_91_69

239. Selenite transport via diffusion (extracellular to periplasm)
   Selenite [extracellular space] <=> Selenite [periplasm]
   Genes: k141_206_27 or k141_251_40 or k141_27_101 or k141_91_69

240. Sulfite transport via diffusion (extracellular to periplasm)
   Sulfite [extracellular space] <=> Sulfite [periplasm]
   Genes: k141_172_337 or k141_206_27 or k141_251_40 or k141_27_101 or k141_91_69

241. Sulfate transport via diffusion (extracellular to periplasm)
   Sulfate [extracellular space] <=> Sulfate [periplasm]
   Genes: k141_172_337 or k141_206_27 or k141_251_40 or k141_27_101 or k141_91_69

242. Spermidine transport via diffusion (extracellular to periplasm)
   Spermidine [extracellular space] <=> Spermidine [periplasm]
   Genes: k141_172_337 or k141_206_27 or k141_251_40 or k141_27_101 or k141_91_69

243. Succinate transport via diffusion (extracellular to periplasm)
   Succinate [extracellular space] <=> Succinate [periplasm]
   Genes: k141_172_337 or k141_206_27 or k141_251_40 or k141_27_101 or k141_91_69

244. Sucrose transport transport via diffusion (extracellular to periplasm)
   Sucrose [extracellular space] <=> Sucrose [periplasm]
   Genes: k141_206_27 or k141_251_40 or k141_25_7 or k141_27_101 or k141_91_69

245. Sucrose transport via permease
   Sucrose [periplasm] => Sucrose [cytosol]
   Genes: k141_68_41

246. Sulfoaceate transport via diffusion (extracellular to periplasm)
   Sulfoacetate [extracellular space] <=> Sulfoacetate [periplasm]
   Genes: k141_172_337 or k141_206_27 or k141_251_40 or k141_27_101 or k141_91_69

247. D Tagatose transport via diffusion extracellular to periplasm
   D-Tagatose [extracellular space] <=> D-Tagatose [periplasm]
   Genes: k141_206_27 or k141_251_40 or k141_27_101 or k141_91_69

248. D-tartrate transport via diffusion (extracellular to periplasm)
   D-tartrate [extracellular space] <=> D-tartrate [periplasm]
   Genes: k141_206_27 or k141_251_40 or k141_27_101 or k141_91_69

249. Tartrate transport via diffusion (extracellular to periplasm)
   L-tartrate [extracellular space] <=> L-tartrate [periplasm]
   Genes: k141_172_337 or k141_206_27 or k141_251_40 or k141_27_101 or k141_91_69

250. Taurine transport via diffusion (extracellular to periplasm)
   Taurine [extracellular space] <=> Taurine [periplasm]
   Genes: k141_172_337 or k141_206_27 or k141_251_40 or k141_27_101 or k141_91_69

251. Thiocyanate transport via diffusion (extracellular to periplasm)
   Thiocyanate [extracellular space] <=> Thiocyanate [periplasm]
   Genes: k141_172_337 or k141_206_27 or k141_251_40 or k141_27_101 or k141_91_69

252. Tetrathionate transport via diffusion extracellular to periplasm
   Tetrathionate [extracellular space] <=> Tetrathionate [periplasm]
   Genes: k141_206_27 or k141_251_40 or k141_27_101 or k141_91_69

253. Thymidine transport via diffusion (extracellular to periplasm)
   Thymidine [extracellular space] <=> Thymidine [periplasm]
   Genes: k141_172_337 or k141_206_27 or k141_251_40 or k141_27_101 or k141_91_69

254. Thiamine transport via diffusion (extracellular to periplasm)
   Thiamin [extracellular space] <=> Thiamin [periplasm]
   Genes: k141_172_337 or k141_206_27 or k141_251_40 or k141_27_101 or k141_91_69

255. Phospho-L-threonine transport via diffusion (extracellular to periplasm)
   L-Threonine O-3-phosphate [extracellular space] <=> L-Threonine O-3-phosphate [periplasm]
   Genes: k141_172_337 or k141_206_27 or k141_251_40 or k141_27_101 or k141_91_69

256. L-threonine transport via diffusion (extracellular to periplasm)
   L-Threonine [extracellular space] <=> L-Threonine [periplasm]
   Genes: k141_172_337 or k141_206_27 or k141_251_40 or k141_27_101 or k141_91_69

257. Thymine transport via diffusion (extracellular to periplasm)
   Thymine [extracellular space] <=> Thymine [periplasm]
   Genes: k141_172_337 or k141_206_27 or k141_251_40 or k141_27_101 or k141_91_69

258. Trimethylamine N-oxide transport via diffusion (extracellular to periplasm)
   Trimethylamine N-oxide [extracellular space] <=> Trimethylamine N-oxide [periplasm]
   Genes: k141_172_337 or k141_206_27 or k141_251_40 or k141_27_101 or k141_91_69

259. Trimethylamine transport via diffusion (extracellular to periplasm)
   Trimethylamine [extracellular space] <=> Trimethylamine [periplasm]
   Genes: k141_172_337 or k141_206_27 or k141_251_40 or k141_27_101 or k141_91_69

260. Trehalose transport via diffusion (extracellular to periplasm)
   Trehalose [extracellular space] <=> Trehalose [periplasm]
   Genes: k141_172_337 or k141_206_27 or k141_251_40 or k141_27_101 or k141_91_69

261. L-tryptophan transport via diffusion (extracellular to periplasm)
   L-Tryptophan [extracellular space] <=> L-Tryptophan [periplasm]
   Genes: k141_172_337 or k141_206_27 or k141_251_40 or k141_27_101 or k141_91_69

262. Thiosulfate transport via diffusion (extracellular to periplasm)
   Thiosulfate [extracellular space] <=> Thiosulfate [periplasm]
   Genes: k141_172_337 or k141_206_27 or k141_251_40 or k141_27_101 or k141_91_69

263. Tetracycline transport via diffusion (extracellular to periplasm)
   Tetracycline [extracellular space] <=> Tetracycline [periplasm]
   Genes: k141_206_27 or k141_251_40 or k141_27_101 or k141_91_69

264. Tyramine transport via diffusion (extracellular to periplasm)
   Tyramine [extracellular space] <=> Tyramine [periplasm]
   Genes: k141_172_337 or k141_206_27 or k141_251_40 or k141_27_101 or k141_91_69

265. Phopho-L-tyrosine transport via diffusion (extracellular to periplasm)
   Phosphotyrosine [extracellular space] <=> Phosphotyrosine [periplasm]
   Genes: k141_172_337 or k141_206_27 or k141_251_40 or k141_27_101 or k141_91_69

266. L-tyrosine transport via diffusion (extracellular to periplasm)
   L-Tyrosine [extracellular space] <=> L-Tyrosine [periplasm]
   Genes: k141_172_337 or k141_206_27 or k141_251_40 or k141_27_101 or k141_91_69

267. UDP-N-acetyl-D-glucosamine transport via diffusion (extracellular to periplasm)
   UDP-N-acetyl-D-glucosamine [extracellular space] <=> UDP-N-acetyl-D-glucosamine [periplasm]
   Genes: k141_172_337 or k141_206_27 or k141_251_40 or k141_27_101 or k141_91_69

268. UDP-N-acetyl-D-galactosamine transport via diffusion (extracellular to periplasm)
   UDP-N-acetyl-D-galactosamine [extracellular space] <=> UDP-N-acetyl-D-galactosamine [periplasm]
   Genes: k141_172_337 or k141_206_27 or k141_251_40 or k141_27_101 or k141_91_69

269. UDPgalactose transport via diffusion (extracellular to periplasm)
   UDPgalactose [extracellular space] <=> UDPgalactose [periplasm]
   Genes: k141_172_337 or k141_206_27 or k141_251_40 or k141_27_101 or k141_91_69

270. UDP-D-glucuronate transport via diffusion (extracellular to periplasm)
   UDP-D-glucuronate [extracellular space] <=> UDP-D-glucuronate [periplasm]
   Genes: k141_172_337 or k141_206_27 or k141_251_40 or k141_27_101 or k141_91_69

271. UDPglucose transport via diffusion (extracellular to periplasm)
   UDPglucose [extracellular space] <=> UDPglucose [periplasm]
   Genes: k141_172_337 or k141_206_27 or k141_251_40 or k141_27_101 or k141_91_69

272. UMP transport via diffusion (extracellular to periplasm)
   UMP [extracellular space] <=> UMP [periplasm]
   Genes: k141_172_337 or k141_206_27 or k141_251_40 or k141_27_101 or k141_91_69

273. Uric acid transport
   Urate [extracellular space] <=> Urate [periplasm]
   Genes: k141_206_27 or k141_251_40 or k141_27_101 or k141_91_69

274. Uracil transport via diffusion (extracellular to periplasm)
   Uracil [extracellular space] <=> Uracil [periplasm]
   Genes: k141_172_337 or k141_206_27 or k141_251_40 or k141_27_101 or k141_91_69

275. Urea transport via diffusion (extracellular to periplasm)
   Urea [extracellular space] <=> Urea [periplasm]
   Genes: k141_172_337 or k141_206_27 or k141_251_40 or k141_27_101 or k141_91_69

276. L-valine transport via diffusion (extracellular to periplasm)
   L-Valine [extracellular space] <=> L-Valine [periplasm]
   Genes: k141_172_337 or k141_206_27 or k141_251_40 or k141_27_101 or k141_91_69

277. Xanthine transport via diffusion (extracellular to periplasm)
   Xanthine [extracellular space] <=> Xanthine [periplasm]
   Genes: k141_172_337 or k141_206_27 or k141_251_40 or k141_27_101 or k141_91_69

278. XMP transport via diffusion (extracellular to periplasm)
   Xanthosine 5'-phosphate [extracellular space] <=> Xanthosine 5'-phosphate [periplasm]
   Genes: k141_172_337 or k141_206_27 or k141_251_40 or k141_27_101 or k141_91_69

279. Xanthosine transport via diffusion (extracellular to periplasm)
   Xanthosine [extracellular space] <=> Xanthosine [periplasm]
   Genes: k141_172_337 or k141_206_27 or k141_251_40 or k141_27_101 or k141_91_69

280. L-xylulose transport via diffusion (extracellular to periplasm)
   L-Xylulose [extracellular space] <=> L-Xylulose [periplasm]
   Genes: k141_172_337 or k141_206_27 or k141_251_40 or k141_27_101 or k141_91_69

281. D-xylose transport via diffusion (extracellular to periplasm)
   D-Xylose [extracellular space] <=> D-Xylose [periplasm]
   Genes: k141_172_337 or k141_206_27 or k141_251_40 or k141_27_101 or k141_91_69

282. Zinc (Zn+2) transport via diffusion (extracellular to periplasm)
   Zinc [extracellular space] <=> Zinc [periplasm]
   Genes: k141_172_337 or k141_206_27 or k141_251_40 or k141_27_101 or k141_91_69